blankName (saracardoso/Metabolic_Models): Transport reactions (part 17 of 21)
Organism: Homo sapiens
4034 reactions and 586 genes.

reaction | equation | compartment | EC | gene rule | PMID
MAR05349 | 2-oxobutyrate [mitochondria] + H+ [inner mitochondria] -> 2-oxobutyrate [cytosol] + H+ [mitochondria] | several | - | SLC16A8 or SLC16A6 or SLC16A7 or SLC16A3 or SLC16A1 or SLC16A4 or SLC16A5 | 17603022, 6240978, 7876265 Closed in the default model.
Transport by ABCg2 into Extracellular Space | ATP [cytosol] + H2O [cytosol] + protoporphyrin [cytosol] -> ADP [cytosol] + H+ [cytosol] + Pi [cytosol] + protoporphyrin [extracellular] | several | 3.6.3.44 | ABCG2 | 20705604
Tyraminium Proton Symport, Cytosol | H+ [cytosol] + tyramine [cytosol] <-> H+ [extracellular] + tyramine [extracellular] | several | 3.6.3.44 | SLC29A4 | 16099839
Tryptaminium Transport, Cytosol | H+ [cytosol] + tryptamine [cytosol] -> H+ [extracellular] + tryptamine [extracellular] | several | - | SLC29A4 | 16099839, 22396231 Closed in the default model.
Transport by Pmat Transporter into Extracellular Space | H+ [cytosol] + N-methylsalsolinol [cytosol] -> H+ [extracellular] + N-methylsalsolinol [extracellular] | several | 3.6.3.44 | SLC29A4 | 26376205 Closed in the default model.
Transport in via Sodium Symport into Extracellular Space | Na+ [extracellular] + selenomethionine [extracellular] -> Na+ [cytosol] + selenomethionine [cytosol] | several | - | (CLTRN and SLC6A19) or (ACE2 and SLC6A19) or SLC38A1 or SLC38A2 or SLC22A5 or SLC6A14 | 2723818 Closed in the default model.
Assumed Passive Diffusion into Extracellular Space | selenomethionine [extracellular] <-> selenomethionine [cytosol] | several | - | - | -
Transport (ATP-Dependent) into Extracellular Space | 5(S)-HEPE [cytosol] + ATP [cytosol] + H2O [cytosol] -> ADP [cytosol] + H+ [cytosol] + Pi [cytosol] + 5(S)-HEPE [extracellular] | several | - | ABCC1 or ABCC4 | 18353444, 23945567
Transport (ATP-Dependent) into Extracellular Space | 5,15-DiHETE [cytosol] + ATP [cytosol] + H2O [cytosol] -> ADP [cytosol] + H+ [cytosol] + Pi [cytosol] + 5,15-DiHETE [extracellular] | several | 3.6.3.44 | ABCC1 or ABCC4 | 18353444, 23945567
Transport (ATP-Dependent) into Extracellular Space | 15-deoxy-prostaglandin J2 [cytosol] + ATP [cytosol] + H2O [cytosol] -> ADP [cytosol] + H+ [cytosol] + Pi [cytosol] + 15-deoxy-prostaglandin J2 [extracellular] | several | - | ABCC1 or ABCC4 | 12835412, 18353444 Closed in the default model.
Transport (ATP-Dependent) into Extracellular Space | 11-dehydro-thromboxane B2 [cytosol] + ATP [cytosol] + H2O [cytosol] -> ADP [cytosol] + H+ [cytosol] + Pi [cytosol] + 11-dehydro-thromboxane B2 [extracellular] | several | 3.6.3.44 | ABCC1 or ABCC4 | 12835412, 18353444
Transport by Ent1/Ent2 into Extracellular Space | quinonoid dihydrobiopterin [extracellular] <-> quinonoid dihydrobiopterin [cytosol] | several | - | SLC29A1 or SLC29A2 | 20956085
Export Mediated by ATP Binding Cassette (ABC) Transporters | ATP [cytosol] + H2O [cytosol] + sphingosine-1-phosphate [cytosol] -> ADP [cytosol] + H+ [cytosol] + Pi [cytosol] + sphingosine-1-phosphate [extracellular] | several | 3.6.3.44 | ABCC1 or ABCA1 | - Closed in the default model.
Tyraminium Transport, Cytosol | tyramine [cytosol] -> tyramine [extracellular] | several | 3.6.3.44 | SLC22A2 or SLC22A3 or SLC22A1 | 16722235 Closed in the default model.
Facilitated Diffusion Through Uniport Octs Transporters into Extracellular Space | 1,3-diaminopropane [cytosol] <-> 1,3-diaminopropane [extracellular] | several | - | SLC22A2 or SLC22A3 or SLC22A1 | 23458604, 21128598
(3, 4-Dihydroxyphenyl)Acetate (Dopac) Transport, Cytosol | 3,4-dihydroxyphenylacetate [cytosol] <-> 3,4-dihydroxyphenylacetate [extracellular] | several | - | SLC22A8 or SLC22A6 | 14737013
3, 4-Dihydroxymandelate Transport, Cytosol | 3,4-dihydroxymandelate [cytosol] <-> 3,4-dihydroxymandelate [extracellular] | several | - | SLC22A8 or SLC22A6 | 14737013
5-Methoxytryptophol Transport, Cytosol | 5-methoxytryptophol [cytosol] <-> 5-methoxytryptophol [extracellular] | several | - | SLC22A8 or SLC22A6 | 14737013
Transport of Isobutyrylglycine into Cytosol | isobutyrylglycine [mitochondria] -> isobutyrylglycine [cytosol] | several | - | - | 20836999 Closed in the default model.
Transport of Isobutyrylglycine into Extracellular Space | isobutyrylglycine [cytosol] -> isobutyrylglycine [extracellular] | several | 3.1.2.2 | - | 20836999 Closed in the default model.
Transport of N-Acetyl-L-Cysteine into Cytosol | N-acetyl-L-cysteine [mitochondria] <-> N-acetyl-L-cysteine [cytosol] | several | - | - | -
Transport of N-Acetyl-L-Cysteine into Extracellular Space | N-acetyl-L-cysteine [cytosol] <-> N-acetyl-L-cysteine [extracellular] | several | - | - | -
Transport of Trans-4-Coumarate, Mitochondrial | 4-coumarate [mitochondria] -> 4-coumarate [cytosol] | several | - | - | - Closed in the default model.
Transport of 4-Hydroxybenzoate, Extracellular Space | 4-hydroxybenzoate [cytosol] -> 4-hydroxybenzoate [extracellular] | several | - | - | -
Transport of Succinic Semialdehyde, Mitochondrial | succinate semialdehyde [mitochondria] -> succinate semialdehyde [cytosol] | several | - | - | - Closed in the default model.
Transport of Succinic Semialdehyde, Extracellular Space | succinate semialdehyde [cytosol] -> succinate semialdehyde [extracellular] | several | 3.1.2.2 | - | - Closed in the default model.
Transport of 15(R)-HEPE, Endoplasmatic Reticulum, Active Transport | 15(R)-HEPE [endoplasmic reticulum] + ATP [endoplasmic reticulum] + H2O [endoplasmic reticulum] -> 15(R)-HEPE [cytosol] + ADP [endoplasmic reticulum] + H+ [endoplasmic reticulum] + Pi [endoplasmic reticulum] | several | - | - | 24653705, 9831619, 5555776, 23104810 Closed in the default model.
Transport of 15(R)-HEPE, Extracellular Space, Active Transport | 15(R)-HEPE [cytosol] + ATP [cytosol] + H2O [cytosol] -> ADP [cytosol] + H+ [cytosol] + Pi [cytosol] + 15(R)-HEPE [extracellular] | several | 3.1.2.2 | - | 24653705, 9831619, 5555776, 23104810
Transport of Succinic Semialdehyde, Mitochondrial | ecgonine-methyl ester [endoplasmic reticulum] -> ecgonine-methyl ester [cytosol] | several | - | - | - Closed in the default model.
Transport of Succinic Semialdehyde, Extracellular Space | ecgonine-methyl ester [cytosol] <-> ecgonine-methyl ester [extracellular] | several | - | - | -
Transport of 12 Hydroxy Arachidonic Acid, Endoplasmatic Reticulum, Active Transport | 12-hydroxy-arachidonate [endoplasmic reticulum] + ATP [endoplasmic reticulum] + H2O [endoplasmic reticulum] -> ADP [endoplasmic reticulum] + H+ [endoplasmic reticulum] + Pi [endoplasmic reticulum] + 12-hydroxy-arachidonate [cytosol] | several | - | - | 9831619, 5555776, 23104810
Transport of 12 Hydroxy Arachidonic Acid, Extracellular Space, Active Transport | ATP [cytosol] + H2O [cytosol] + 12-hydroxy-arachidonate [cytosol] -> ADP [cytosol] + H+ [cytosol] + Pi [cytosol] + 12-hydroxy-arachidonate [extracellular] | several | - | - | 9831619, 5555776, 23104810
Transport of 18 Hydroxy Arachidonic Acid, Endoplasmatic Reticulum, Active Transport | 18-hydroxy-arachidonate [endoplasmic reticulum] + ATP [endoplasmic reticulum] + H2O [endoplasmic reticulum] -> ADP [endoplasmic reticulum] + H+ [endoplasmic reticulum] + Pi [endoplasmic reticulum] + 18-hydroxy-arachidonate [cytosol] | several | - | - | 9831619, 5555776, 23104810
Transport of 18 Hydroxy Arachidonic Acid, Extracellular Space, Active Transport | ATP [cytosol] + H2O [cytosol] + 18-hydroxy-arachidonate [cytosol] -> ADP [cytosol] + H+ [cytosol] + Pi [cytosol] + 18-hydroxy-arachidonate [extracellular] | several | - | - | 9831619, 5555776, 23104810
Transport of Squalene, Endoplasmatic Reticulum, within Chylomicron | squalene [endoplasmic reticulum] -> squalene [cytosol] | several | - | - | 10998465 Closed in the default model.
Transport of Squalene, Extracellular Space, within Chylomicron | squalene [cytosol] -> squalene [extracellular] | several | - | - | 10998465
Transport of 5-Guanidino-2-Oxopentanoic Acid, Peroxisomal | 5-guanidino-2-oxopentanoate [peroxisome] <-> 5-guanidino-2-oxopentanoate [cytosol] | several | - | - | -
Transport of 5-Guanidino-2-Oxopentanoic Acid, Extracellular | 5-guanidino-2-oxopentanoate [cytosol] <-> 5-guanidino-2-oxopentanoate [extracellular] | several | - | - | -
Transport of 3Beta-Hydroxyandrost-5-En-17-One | ATP [cytosol] + dehydroepiandrosterone [cytosol] + H2O [cytosol] -> ADP [cytosol] + H+ [cytosol] + Pi [cytosol] + dehydroepiandrosterone [extracellular] | several | - | - | 15448171
Transport of 16Alpha-Hydroxydehydroepiandrosterone, Endoplasmatic Reticulum | 16alpha-hydroxydehydroepiandrosterone [endoplasmic reticulum] + ATP [cytosol] + H2O [cytosol] -> ADP [cytosol] + H+ [cytosol] + Pi [cytosol] + 16alpha-hydroxydehydroepiandrosterone [cytosol] | several | - | - | 15290871 Closed in the default model.
Transport of 16Alpha-Hydroxydehydroepiandrosterone, Extracellular | ATP [cytosol] + H2O [cytosol] + 16alpha-hydroxydehydroepiandrosterone [cytosol] -> ADP [cytosol] + H+ [cytosol] + Pi [cytosol] + 16alpha-hydroxydehydroepiandrosterone [extracellular] | several | - | ABCB1 | 15290871 Closed in the default model.
Transport of 5Alpha-Androstane-3, 17-Dione, Endoplasmatic Reticulum | 5alpha-androstane-3,17-dione [endoplasmic reticulum] + ATP [cytosol] + H2O [cytosol] -> 5alpha-androstane-3,17-dione [cytosol] + ADP [cytosol] + H+ [cytosol] + Pi [cytosol] | several | - | - | 15290871 Closed in the default model.
Transport of 5Alpha-Androstane-3, 17-Dione, Extracellular | 5alpha-androstane-3,17-dione [cytosol] + ATP [cytosol] + H2O [cytosol] -> ADP [cytosol] + H+ [cytosol] + Pi [cytosol] + 5alpha-androstane-3,17-dione [extracellular] | several | - | ABCB1 | 15290871
Transport of Estrone, Extracellular | ATP [cytosol] + estrone [cytosol] + H2O [cytosol] -> ADP [cytosol] + H+ [cytosol] + Pi [cytosol] + estrone [extracellular] | several | - | - | 15290871, 11105986
Transport of 2-Hydroxyestrone, Extracellular | 2-hydroxyestrone [cytosol] + ATP [cytosol] + H2O [cytosol] -> ADP [cytosol] + H+ [cytosol] + Pi [cytosol] + 2-hydroxyestrone [extracellular] | several | - | - | 15290871, 11105986
Transport of Cholesterol-Ester-Palm, Endoplasmatic Reticulum, within Lipoproteins | cholesterol-ester-palm [endoplasmic reticulum] -> cholesterol-ester-palm [cytosol] | several | - | - | 10998465 Closed in the default model.
Transport of Cholesterol-Ester-Palm, Extracellular Space, within Lipoproteins | cholesterol-ester-palm [cytosol] -> cholesterol-ester-palm [extracellular] | several | - | - | 10998465 Closed in the default model.
Transport of (24S)-24-Hydroxycholesterol, Endoplasmatic Reticulum, within Lipoproteins | 24-hydroxycholesterol [endoplasmic reticulum] -> 24-hydroxycholesterol [cytosol] | several | - | - | 10998465 Closed in the default model.
Transport of (24S)-24-Hydroxycholesterol, Extracellular Space, within Lipoproteins | 24-hydroxycholesterol [cytosol] -> 24-hydroxycholesterol [extracellular] | several | - | - | 10998465
Transport of 25-Hydroxycholesterol, Endoplasmatic Reticulum, within Lipoproteins | 25-hydroxycholesterol [endoplasmic reticulum] -> 25-hydroxycholesterol [cytosol] | several | - | - | 10998465
Transport of 25-Hydroxycholesterol, Extracellular Space, within Lipoproteins | 25-hydroxycholesterol [cytosol] -> 25-hydroxycholesterol [extracellular] | several | - | - | 10998465
Transport of Desmosterol, Endoplasmatic Reticulum, within Lipoproteins | desmosterol [endoplasmic reticulum] -> desmosterol [cytosol] | several | - | - | 10998465
Transport of Desmosterol, Extracellular Space, within Lipoproteins | desmosterol [cytosol] -> desmosterol [extracellular] | several | - | - | 10998465
Transport of 3-Iodo-L-Tyrosine | 3-iodo-L-tyrosine [cytosol] + Na+ [extracellular] <-> Na+ [cytosol] + 3-iodo-L-tyrosine [extracellular] | several | - | - | -
Transport of 3, 5-Diiodo-L-Tyrosine | 3,5-diiodo-L-tyrosine [cytosol] + Na+ [extracellular] <-> Na+ [cytosol] + 3,5-diiodo-L-tyrosine [extracellular] | several | - | - | -
Transport of 13-Cis-Retinoate | 13-cis-retinoate [cytosol] <-> 13-cis-retinoate [extracellular] | several | - | - | -
Transport of 9-Cis-Retinoate | 9-cis-retinoate [cytosol] <-> 9-cis-retinoate [extracellular] | several | - | - | -
2, 5-Dihydroxybenzoate Diffusion, Cytosol | 2,5-dihydroxybenzoate [cytosol] <-> 2,5-dihydroxybenzoate [extracellular] | several | - | - | -
Formyl-N-Acetyl-5-Methoxykynurenamine Diffusion, Cytosol | formyl-N-acetyl-5-methoxykynurenamine [cytosol] <-> formyl-N-acetyl-5-methoxykynurenamine [extracellular] | several | - | - | -
Peroxynitrite Diffusion, Cytosol | peroxynitrite [cytosol] <-> peroxynitrite [extracellular] | several | - | - | 19267456
Transport of HomocysteineThiolactone | homocysteine-thiolactone [cytosol] <-> homocysteine-thiolactone [extracellular] | several | - | - | 22406444
Transport (ATP-Dependent) into Extracellular Space | ATP [cytosol] + gamma-glutamyl-cysteine [cytosol] + H2O [cytosol] -> ADP [cytosol] + H+ [cytosol] + Pi [cytosol] + gamma-glutamyl-cysteine [extracellular] | several | - | - | 12897433
Melatonin Diffusion, Cytosol | melatonin [cytosol] -> melatonin [extracellular] | several | - | - | 15649735
6-Hydroxymelatonin Diffusion, Cytosol | 6-hydroxymelatonin [cytosol] -> 6-hydroxymelatonin [extracellular] | several | - | - | -
Assumed Passive Diffusion into Extracellular Space | picolinic acid [cytosol] <-> picolinic acid [extracellular] | several | - | - | -
Assumed Passive Diffusion into Extracellular Space | uroporphyrin I [cytosol] <-> uroporphyrin I [extracellular] | several | - | - | -
Assumed Passive Diffusion into Extracellular Space | porphobilinogen [cytosol] <-> porphobilinogen [extracellular] | several | - | - | -
Assumed Passive Diffusion into Extracellular Space | propane-1,2-diol [cytosol] <-> propane-1,2-diol [extracellular] | several | - | - | -
Assumed Passive Diffusion into Extracellular Space | S-adenosylmethioninamine [cytosol] -> S-adenosylmethioninamine [extracellular] | several | - | - | 12031851 Closed in the default model.
Assumed Passive Diffusion into Extracellular Space | L-xylulose [cytosol] <-> L-xylulose [extracellular] | several | - | - | -
Assumed Passive Diffusion into Extracellular Space | D-xylulose [cytosol] <-> D-xylulose [extracellular] | several | - | - | -
Assumed Passive Diffusion into Extracellular Space | D-gluconic acid [cytosol] <-> D-gluconic acid [extracellular] | several | - | - | -
Assumed Passive Diffusion into Extracellular Space | malonic-dialdehyde [cytosol] <-> malonic-dialdehyde [extracellular] | several | - | - | 7132582
Assumed Passive Diffusion into Extracellular Space | imidazole-4-acetate [extracellular] <-> imidazole-4-acetate [cytosol] | several | - | - | -
Passive Diffusion into Extracellular Space | sphinganine [extracellular] <-> sphinganine [cytosol] | several | - | - | 16009329, 25133174
MAR08737 | sphinganine [cytosol] -> sphinganine [endoplasmic reticulum] | several | - | - | - Closed in the default model.
Assumed Passive Diffusion into Extracellular Space | 2-arachidonoylglycerol [cytosol] <-> 2-arachidonoylglycerol [extracellular] | several | - | - | 16808043, 25817877
Transport (ATP-Dependent) into Extracellular Space | 12,13-hydroxyoctadec-9(z)-enoate [cytosol] + ATP [cytosol] + H2O [cytosol] -> ADP [cytosol] + H+ [cytosol] + Pi [cytosol] + 12,13-hydroxyoctadec-9(z)-enoate [extracellular] | several | - | - | 9831619, 5555776, 23104810
Transport (ATP-Dependent) into Extracellular Space | 9,10-hydroxyoctadec-12(Z)-enoate [cytosol] + ATP [cytosol] + H2O [cytosol] -> ADP [cytosol] + H+ [cytosol] + Pi [cytosol] + 9,10-hydroxyoctadec-12(Z)-enoate [extracellular] | several | - | - | 9831619, 5555776, 23104810
Transport to Extracellular Space | fructose-1,6-bisphosphate [cytosol] <-> fructose-1,6-bisphosphate [extracellular] | several | - | - | -
Transport of Cocaine | cocaine [extracellular] <-> cocaine [cytosol] | several | - | - | -
Transport of Cocaine, Endoplasmic Reticulum | cocaine [cytosol] -> cocaine [endoplasmic reticulum] | several | - | - | - Closed in the default model.
Transport of 5-Amino-2-Oxopentanoic Acid, Peroxisome | 5-amino-2-oxopentanoic acid [peroxisome] <-> 5-amino-2-oxopentanoic acid [cytosol] | several | - | - | -
Transport of 5-Amino-2-Oxopentanoic Acid, Extracellular | 5-amino-2-oxopentanoic acid [cytosol] <-> 5-amino-2-oxopentanoic acid [extracellular] | several | - | - | -
Transport of Lanosterol, Endoplasmic Reticulum | lanosterol [endoplasmic reticulum] -> lanosterol [cytosol] | several | - | - | - Closed in the default model.
Transport of Lanosterol | lanosterol [cytosol] -> lanosterol [extracellular] | several | - | - | 10998465
Dopamine 4-0-Sulfate Transport (Diffusion) | Dopamine 4-O-Sulphate [cytosol] -> Dopamine 4-O-Sulphate [extracellular] | several | - | - | 23826355
Dopamine 4-O-Glucuronide Transport | ATP [cytosol] + H2O [cytosol] + Dopamine-4-O-Glucuronide [cytosol] -> ADP [cytosol] + H+ [cytosol] + Pi [cytosol] + Dopamine-4-O-Glucuronide [extracellular] | several | 3.6.3.44 | ABCC1 | - Closed in the default model.
Dopamine 3-O-Glucuronide Transport | ATP [cytosol] + H2O [cytosol] + Dopamine-3-O-Glucuronide [cytosol] -> ADP [cytosol] + H+ [cytosol] + Pi [cytosol] + Dopamine-3-O-Glucuronide [extracellular] | several | 3.6.3.44 | ABCC1 | 8640791 Closed in the default model.
Transport of 5-S-Glutathionyl-L-Dopa | 5-S-glutathionyl-L-dopa [cytosol] + ATP [cytosol] + H2O [cytosol] -> ADP [cytosol] + H+ [cytosol] + Pi [cytosol] + 5-S-glutathionyl-L-dopa [extracellular] | several | 3.6.3.44 | RALBP1 or ABCC1 | 9164836 Closed in the default model.
Transport of 5-S-Cysteinyldopa | 5-S-cysteinyldopa [cytosol] -> 5-S-cysteinyldopa [extracellular] | several | - | - | - Closed in the default model.
Transport of 4-S-Glutathionyl-5, 6-Dihydroxyindoline | ATP [cytosol] + H2O [cytosol] + 4-S-Glutathionyl-5,6-Dihydroxyindoline [cytosol] -> ADP [cytosol] + H+ [cytosol] + Pi [cytosol] + 4-S-Glutathionyl-5,6-Dihydroxyindoline [extracellular] | several | - | - | -
Transport of 5-S-Cysteinyldopamine | 5-S-Cysteinyldopamine [cytosol] -> 5-S-Cysteinyldopamine [extracellular] | several | - | - | - Closed in the default model.
Transport of 5-S-Glutathionyl-Dopamine | 5-S-glutathionyl-dopamine [cytosol] + ATP [cytosol] + H2O [cytosol] -> ADP [cytosol] + H+ [cytosol] + Pi [cytosol] + 5-S-glutathionyl-dopamine [extracellular] | several | 3.6.3.44 | RALBP1 or ABCC1 | - Closed in the default model.
Transport of 6, 7-Dihydroxy-1, 2, 3, 4-Tetrahydroisoquinoline | 6,7-dihydroxy-1,2,3,4-tetrahydroisoquinoline [cytosol] -> 6,7-dihydroxy-1,2,3,4-tetrahydroisoquinoline [extracellular] | several | - | - | 8420138 Closed in the default model.
Transport of 6, 7-Dihydroxy-1, 2, 3, 4-Tetrahydroisoquinoline | 1,2-dehydrosalsolinol [cytosol] -> 1,2-dehydrosalsolinol [extracellular] | several | - | - | 8420138 Closed in the default model.
Ganglioside Ga1 (Asialo Gm1) Endocytosis | GA1 [extracellular] -> GA1 [lysosome] | several | - | - | -
Lactosylceramide Endocytosis | Galactosyl Glucosyl Ceramide [extracellular] -> Galactosyl Glucosyl Ceramide [Golgi apparatus] | several | - | - | - Closed in the default model.
Lactosylceramide Endocytosis | Galactosyl Glucosyl Ceramide [extracellular] -> Galactosyl Glucosyl Ceramide [lysosome] | several | - | - | - Closed in the default model.
Ganglioside Gd3 Endocytosis | GD3 [extracellular] -> GD3 [Golgi apparatus] | several | - | - | -
Ganglioside Gd3 Endocytosis | GD3 [extracellular] -> GD3 [lysosome] | several | - | - | - Closed in the default model.
Transport of Gd3, Lysosomal | GD3 [lysosome] -> GD3 [cytosol] | several | - | - | -
Ganglioside Gm1 Endocytosis | Ganglioside Gm1 [extracellular] -> Ganglioside Gm1 [lysosome] | several | - | - | - Closed in the default model.
Ganglioside Gm2 Endocytosis | GM2 [extracellular] -> GM2 [Golgi apparatus] | several | - | - | -
Ganglioside Gm2 Endocytosis | GM2 [extracellular] -> GM2 [lysosome] | several | - | - | -
Omega Hydroxy Testosterone Transport | 19-hydroxytestosterone [cytosol] -> 19-hydroxytestosterone [endoplasmic reticulum] | several | - | - | - Closed in the default model.
UDPgalactose Transport (Nuclear) | UDP-galactose [cytosol] -> UDP-galactose [nucleus] | several | - | - | - Closed in the default model.
UDPgalactose Transport, Endoplasmatic Reticulum | UDP-galactose [cytosol] -> UDP-galactose [endoplasmic reticulum] | several | - | - | - Closed in the default model.
Fatty Acid Intracellular Transport, Mitochondrial | (9Z,12Z,15Z,18Z)-tetracosatetraenoyl-CoA [cytosol] -> (9Z,12Z,15Z,18Z)-tetracosatetraenoyl-CoA [mitochondria] | several | - | - | - Closed in the default model.
Fatty Acid Intracellular Transport, Mitochondrial | (6Z,9Z,12Z,15Z,18Z)-tetracosapentaenoyl-CoA [cytosol] -> (6Z,9Z,12Z,15Z,18Z)-tetracosapentaenoyl-CoA [mitochondria] | several | - | - | - Closed in the default model.
Fatty Acid Intracellular Transport, Mitochondrial | (9Z,12Z,15Z,18Z,21Z)-tetracosapentaenoyl-CoA [cytosol] -> (9Z,12Z,15Z,18Z,21Z)-tetracosapentaenoyl-CoA [mitochondria] | several | - | - | - Closed in the default model.
Transport of 3, 4-Dihydroxyphenylethanol via Passive Diffusion | 3,4-Dihydroxyphenylethanol [extracellular] <-> 3,4-Dihydroxyphenylethanol [cytosol] | several | - | - | -
Galactocerebroside Intracellular Transport | D-galactosyl-N-acylsphingosine [cytosol] -> D-galactosyl-N-acylsphingosine [endoplasmic reticulum] | several | - | - | - Closed in the default model.
Galactocerebroside Intracellular Transport | D-galactosyl-N-acylsphingosine [cytosol] -> D-galactosyl-N-acylsphingosine [nucleus] | several | - | - | - Closed in the default model.
Ceramide Transport Protei | ceramide pool [cytosol] -> ceramide pool [nucleus] | several | - | - | - Closed in the default model.
Transport of Gd1A | GD1a [Golgi apparatus] -> GD1a [cytosol] | several | - | - | - Closed in the default model.
ADP/ATP Transporter, Golgi | ADP [Golgi apparatus] + ATP [cytosol] -> ADP [cytosol] + ATP [Golgi apparatus] | several | - | - | -
Transport of Gd1B | GD1b [cytosol] <-> GD1b [lysosome] | several | - | - | -
Adenosine 3', 5'-Bisphosphate Lysosome Transport | PAP [lysosome] -> PAP [cytosol] | several | - | - | - Closed in the default model.
Glucuronidated bile acid excretion (CA-24G) | ATP [cytosol] + H2O [cytosol] + Cholic acid-24glucuronide, CA-24G [cytosol] -> ADP [cytosol] + H+ [cytosol] + Pi [cytosol] + Cholic acid-24glucuronide, CA-24G [extracellular] | several | - | ABCC2 or ABCC3 or ABCG2 | 10529008, 25210150 Closed in the default model.
Glucuronidated Compound Transport (CA-24G) | Cholic acid-24glucuronide, CA-24G [cytosol] -> Cholic acid-24glucuronide, CA-24G [endoplasmic reticulum] | several | - | - | - Closed in the default model.
Glucuronidated bile acid excretion (CDCA-24G) | ATP [cytosol] + H2O [cytosol] + Chenodeoxycholic acid-24glucuronide, CDCA-24G [cytosol] -> ADP [cytosol] + H+ [cytosol] + Pi [cytosol] + Chenodeoxycholic acid-24glucuronide, CDCA-24G [extracellular] | several | - | ABCC2 or ABCB11 or ABCC3 or ABCG2 | 10529008, 25210150
Glucuronidated Compound Transport (CDCA-24G) | Chenodeoxycholic acid-24glucuronide, CDCA-24G [cytosol] <-> Chenodeoxycholic acid-24glucuronide, CDCA-24G [endoplasmic reticulum] | several | - | - | -
Glucuronidated bile acid excretion (CDCA-3G) | ATP [cytosol] + H2O [cytosol] + Chenodeoxycholic acid-3glucuronide, CDCA-3G [cytosol] -> ADP [cytosol] + H+ [cytosol] + Pi [cytosol] + Chenodeoxycholic acid-3glucuronide, CDCA-3G [extracellular] | several | - | ABCC2 or ABCB11 or ABCC3 or ABCG2 | 10529008, 25210150 Closed in the default model.
Glucuronidated Compound Transport (CDCA-3G) | Chenodeoxycholic acid-3glucuronide, CDCA-3G [cytosol] -> Chenodeoxycholic acid-3glucuronide, CDCA-3G [endoplasmic reticulum] | several | - | - | - Closed in the default model.
Glucuronidated bile acid excretion (DCA-24g) | ATP [cytosol] + H2O [cytosol] + Deoxycholic acid-24glucuronide, CDA-24G [cytosol] -> ADP [cytosol] + H+ [cytosol] + Pi [cytosol] + Deoxycholic acid-24glucuronide, CDA-24G [extracellular] | several | - | ABCC2 or ABCB11 or ABCC3 or ABCG2 | 10529008, 25210150 Closed in the default model.
Glucuronidated Compound Transport (DCA-24g) | Deoxycholic acid-24glucuronide, CDA-24G [cytosol] -> Deoxycholic acid-24glucuronide, CDA-24G [endoplasmic reticulum] | several | - | - | - Closed in the default model.
Glucuronidated bile acid excretion (DCA-3G) | ATP [cytosol] + H2O [cytosol] + Deoxycholic acid-3glucuronide, CDA-3G [cytosol] -> ADP [cytosol] + H+ [cytosol] + Pi [cytosol] + Deoxycholic acid-3glucuronide, CDA-3G [extracellular] | several | - | ABCC2 or ABCB11 or ABCC3 or ABCG2 | 10529008, 25210150 Closed in the default model.
Glucuronidated Compound Transport (DCA-3G) | Deoxycholic acid-3glucuronide, CDA-3G [cytosol] -> Deoxycholic acid-3glucuronide, CDA-3G [endoplasmic reticulum] | several | - | - | - Closed in the default model.
Glucuronidated bile acid excretion (HCA-24G) | ATP [cytosol] + H2O [cytosol] + Hyocholic acid-24glucuronide, HCA-24G [cytosol] -> ADP [cytosol] + H+ [cytosol] + Pi [cytosol] + Hyocholic acid-24glucuronide, HCA-24G [extracellular] | several | - | ABCC2 or ABCB11 or ABCC3 or ABCG2 | 10529008, 25210150 Closed in the default model.
Glucuronidated Compound Transport (HCA-24G) | Hyocholic acid-24glucuronide, HCA-24G [cytosol] -> Hyocholic acid-24glucuronide, HCA-24G [endoplasmic reticulum] | several | - | - | - Closed in the default model.
Glucuronidated bile acid excretion (HCA-6G) | ATP [cytosol] + H2O [cytosol] + Hyocholic acid-6glucuronide, HCA-6G [cytosol] -> ADP [cytosol] + H+ [cytosol] + Pi [cytosol] + Hyocholic acid-6glucuronide, HCA-6G [extracellular] | several | - | ABCC2 or ABCB11 or ABCC3 or ABCG2 | 10529008, 25210150 Closed in the default model.
Glucuronidated Compound Transport (HCA-6G) | Hyocholic acid-6glucuronide, HCA-6G [cytosol] -> Hyocholic acid-6glucuronide, HCA-6G [endoplasmic reticulum] | several | - | - | - Closed in the default model.
Glucuronidated bile acid excretion (HDCA-24G) | ATP [cytosol] + H2O [cytosol] + Hyodeoxycholic acid-24glucuronide, HDCA-24G [cytosol] -> ADP [cytosol] + H+ [cytosol] + Pi [cytosol] + Hyodeoxycholic acid-24glucuronide, HDCA-24G [extracellular] | several | - | ABCC2 or ABCB11 or ABCC3 or ABCG2 | 10529008, 25210150
Glucuronidated Compound Transport (HDCA-24G) | Hyodeoxycholic acid-24glucuronide, HDCA-24G [cytosol] <-> Hyodeoxycholic acid-24glucuronide, HDCA-24G [endoplasmic reticulum] | several | - | - | -
Glucuronidated bile acid excretion (HDCA-6G) | ATP [cytosol] + H2O [cytosol] + Hyodeoxycholic acid-6glucuronide, HDCA-6G [cytosol] -> ADP [cytosol] + H+ [cytosol] + Pi [cytosol] + Hyodeoxycholic acid-6glucuronide, HDCA-6G [extracellular] | several | - | ABCC2 or ABCB11 or ABCC3 or ABCG2 | 10529008, 25210150 Closed in the default model.
Glucuronidated Compound Transport (HDCA-6G) | Hyodeoxycholic acid-6glucuronide, HDCA-6G [cytosol] -> Hyodeoxycholic acid-6glucuronide, HDCA-6G [endoplasmic reticulum] | several | - | - | - Closed in the default model.
Glucuronidated bile acid excretion (LCA-24G) | ATP [cytosol] + H2O [cytosol] + Lithocholic acid-24glucuronide, CDCA-24G [cytosol] -> ADP [cytosol] + H+ [cytosol] + Pi [cytosol] + Lithocholic acid-24glucuronide, CDCA-24G [extracellular] | several | - | ABCC2 or ABCB11 or ABCC3 or ABCG2 | 10529008, 25210150 Closed in the default model.
Glucuronidated Compound Transport (LCA-24G) | Lithocholic acid-24glucuronide, CDCA-24G [cytosol] -> Lithocholic acid-24glucuronide, CDCA-24G [endoplasmic reticulum] | several | - | - | - Closed in the default model.
Glucuronidated bile acid excretion (LCA-3G) | ATP [cytosol] + H2O [cytosol] + Lithocholic acid-3glucuronide, CDCA-3G [cytosol] -> ADP [cytosol] + H+ [cytosol] + Pi [cytosol] + Lithocholic acid-3glucuronide, CDCA-3G [extracellular] | several | - | ABCC2 or ABCB11 or ABCC3 or ABCG2 | 10529008, 25210150 Closed in the default model.
Glucuronidated Compound Transport (LCA-3G) | Lithocholic acid-3glucuronide, CDCA-3G [cytosol] -> Lithocholic acid-3glucuronide, CDCA-3G [endoplasmic reticulum] | several | - | - | - Closed in the default model.
Bile salt transport (hyodeoxycholic acid) | hyodeoxycholate [cytosol] <-> hyodeoxycholate [endoplasmic reticulum] | several | - | - | 15975683
1A25HVITD2tm | 1-alpha,25-dihydroxyvitamin D2 [mitochondria] <-> 1-alpha,25-dihydroxyvitamin D2 [cytosol] | several | - | - | -
1A25HVITD2t | 1-alpha,25-dihydroxyvitamin D2 [cytosol] <-> 1-alpha,25-dihydroxyvitamin D2 [extracellular] | several | - | - | -
Htmi | H+ [inner mitochondria] -> H+ [mitochondria] | several | - | SLC25A14 or UCP1 or SLC25A27 or UCP3 or UCP2 | - Closed in the default model.
MAR10023 | biomass [cytosol] -> biomass [extracellular] | several | - | - | -
acyl-CoA pool transport (Cytosol to Peroxisome) | acyl-CoA pool [cytosol] <-> acyl-CoA pool [peroxisome] | several | - | - | -
TAG-chylomicron pool transport (Cytosol to Extracellular) | TAG-chylomicron pool [cytosol] -> TAG-chylomicron pool [extracellular] | several | - | - | - Closed in the default model.
TAG-chylomicron pool transport (Cytosol to Lysosome) | TAG-chylomicron pool [cytosol] -> TAG-chylomicron pool [lysosome] | several | - | - | - Closed in the default model.
1,2-diacylglycerol-LD-PC pool transport(Cytosol to Golgi apparatus) | 1,2-diacylglycerol-LD-PC pool [cytosol] -> 1,2-diacylglycerol-LD-PC pool [Golgi apparatus] | several | - | - | - Closed in the default model.
1,2-diacylglycerol-LD-PC pool transport(Cytosol to Nucleus) | 1,2-diacylglycerol-LD-PC pool [cytosol] -> 1,2-diacylglycerol-LD-PC pool [nucleus] | several | - | - | - Closed in the default model.
1,2-diacylglycerol-LD-PC pool transport(Cytosol to Extracellular) | 1,2-diacylglycerol-LD-PC pool [cytosol] -> 1,2-diacylglycerol-LD-PC pool [extracellular] | several | - | - | - Closed in the default model.
1,2-diacylglycerol-LD-PI pool transport(Cytosol to Extracellular) | 1,2-diacylglycerol-LD-PI pool [cytosol] -> 1,2-diacylglycerol-LD-PI pool [nucleus] | several | - | - | - Closed in the default model.
CDP-diacylglycerol-CL pool transport(Cytosol to Mitochondria) | CDP-diacylglycerol-CL pool [cytosol] <-> CDP-diacylglycerol-CL pool [mitochondria] | several | - | - | -
fatty acid-chylomicron pool transport(Cytosol to Extracellular) | fatty acid-chylomicron pool [cytosol] -> fatty acid-chylomicron pool [extracellular] | several | - | - | - Closed in the default model.
fatty acid-VLDL pool transport(Cytosol to Extracellular) | fatty acid-VLDL pool [cytosol] -> fatty acid-VLDL pool [extracellular] | several | - | - | - Closed in the default model.
phosphatidate-LD-PI pool transport(Cytosol to Mitochondria) | phosphatidate-LD-PI pool [cytosol] -> phosphatidate-LD-PI pool [mitochondria] | several | - | - | - Closed in the default model.
phosphatidate-LD-PI pool transport(Cytosol to Endoplasmic reticulum) | phosphatidate-LD-PI pool [cytosol] <-> phosphatidate-LD-PI pool [endoplasmic reticulum] | several | - | - | -
protein transport (Cytosol to Endoplasmic reticulum) | [protein] [cytosol] <-> [protein] [endoplasmic reticulum] | several | - | - | -
N-formyl-L-glutamate transport (Cytosol to Extracellular) | N-formyl-L-glutamate [cytosol] -> N-formyl-L-glutamate [extracellular] | several | - | - | - Closed in the default model.
MAR10100 | ATP [cytosol] + H2O [cytosol] + taurodehydrocholic acid [cytosol] -> ADP [cytosol] + H+ [cytosol] + Pi [cytosol] + taurodehydrocholic acid [extracellular] | several | - | ABCB11 or ABCC3 | 17404808, 19498215
MAR10101 | ATP [cytosol] + H2O [cytosol] + taurohyocholic acid [cytosol] -> ADP [cytosol] + H+ [cytosol] + Pi [cytosol] + taurohyocholic acid [extracellular] | several | - | ABCB11 or ABCC3 | 17404808, 19498215
MAR10102 | ATP [cytosol] + H2O [cytosol] + glycohyocholic acid [cytosol] -> ADP [cytosol] + H+ [cytosol] + Pi [cytosol] + glycohyocholic acid [extracellular] | several | - | ABCB11 or ABCC3 | 17404808, 19498215
MAR10109 | ATP [cytosol] + H2O [cytosol] + glycodehydrocholic acid [cytosol] -> ADP [cytosol] + H+ [cytosol] + Pi [cytosol] + glycodehydrocholic acid [extracellular] | several | - | ABCB11 or ABCC3 | 17404808, 19498215
MAR10117 | ATP [cytosol] + H2O [cytosol] + tauro-omega-muricholic acid [cytosol] -> ADP [cytosol] + H+ [cytosol] + Pi [cytosol] + tauro-omega-muricholic acid [extracellular] | several | - | ABCB11 or ABCC3 | 17404808, 19498215
MAR10126 | ATP [cytosol] + H2O [cytosol] + glycohyodeoxycholic acid [cytosol] -> ADP [cytosol] + H+ [cytosol] + Pi [cytosol] + glycohyodeoxycholic acid [extracellular] | several | - | ABCB11 or ABCC3 | 17404808, 19498215
MAR00025 | activation-ppara [nucleus] -> activation-ppara [cytosol] | several | - | ME1 or TRIB3 or SULT2A1 or HMGCS1 or G0S2 or SLC27A1 or GLIPR1 or RGL1 or TNFRSF21 or TIAM2 or PLIN2 or NPAS2 or TXNRD1 | 12505311, 14999402, 19710929, 17604218, 16476485, 18288277, 16503871, 10529898, 11330046 Closed in the default model.
MAR00030 | activation-ppara [cytosol] -> activation-ppara [nucleus] | several | - | PDK4 or ABCB4 or FAS or SREBF1 or SCD or PLTP or SULT2A1 or CBX1 or CPT1A or APOA5 or EHHADH or ACADM or APOA1 or SLC27A1 or HMGCS2 or FADS2 or CD36 or MTTP or PLIN2 or FADS1 or ACSL1 or UGT2B4 or CPT2 or APOA2 or ACOX1 or FABP1 or ABCA1 or PLIN1 or PEX11A or SLC27A4 or GPD1 or ANGPTL4 or FASN or LPL or CIDEA or PNPLA2 or DGAT1 or PDIA2 or CYP4A11 or ACACA | 12505311, 14999402, 19710929, 17604218, 16476485, 18288277, 16503871, 10529898, 11330046 Closed in the default model.
MAR01592 | 7alpha,12alpha-dihydroxycholest-4-en-3-one [endoplasmic reticulum] + ATP [endoplasmic reticulum] + H2O [endoplasmic reticulum] -> 7alpha,12alpha-dihydroxycholest-4-en-3-one [cytosol] + ADP [endoplasmic reticulum] + H+ [endoplasmic reticulum] + Pi [endoplasmic reticulum] | several | - | - | 12543708 Closed in the default model.
MAR01593 | 7alpha,12alpha-dihydroxycholest-4-en-3-one [cytosol] <-> 7alpha,12alpha-dihydroxycholest-4-en-3-one [endoplasmic reticulum] | several | - | - | 12543708
Transport of 7Alpha, 12Alpha-Dihydroxycholest-4-En-3-One, Active Transport | 7alpha,12alpha-dihydroxycholest-4-en-3-one [cytosol] + ATP [cytosol] + H2O [cytosol] -> ADP [cytosol] + H+ [cytosol] + Pi [cytosol] + 7alpha,12alpha-dihydroxycholest-4-en-3-one [extracellular] | several | - | ABCB11 or ABCC3 or ABCC11 | 19498215
MAR09581 | guanidine [cytosol] -> guanidine [extracellular] | several | - | SLC22A3 or SLC22A1 | - Closed in the default model.
MAR09582 | guanidine [extracellular] + H+ [extracellular] -> guanidine [cytosol] + H+ [cytosol] | several | - | SLC47A1 or SLC47A2 | - Closed in the default model.
MAR09583 | metformin [cytosol] -> metformin [extracellular] | several | - | SLC22A2 or SLC22A1 | - Closed in the default model.
MAR09584 | H+ [extracellular] + metformin [extracellular] -> H+ [cytosol] + metformin [cytosol] | several | - | SLC47A1 or SLC47A2 | - Closed in the default model.
MAR00018 | cholesterol [cytosol] <-> cholesterol [extracellular] | several | - | NPC1L1 | -
MAR00019 | cholesterol-ester pool [extracellular] -> cholesterol-ester pool [lysosome] | several | - | SCARB1 | -
MAR03597 | cholesterol-ester pool [lysosome] -> cholesterol-ester pool [endoplasmic reticulum] | several | - | - | - Closed in the default model.
MAR00444 | glycerol [cytosol] -> glycerol [extracellular] | several | - | AQP7 or AQP3 or AQP7B | 9124577 Closed in the default model.
Water And Glycerol Transport by Aqp | glycerol [extracellular] + H2O [extracellular] <-> glycerol [cytosol] + H2O [cytosol] | several | - | AQP9 or AQP10 or AQP7 or AQP3 | -
MAR00446 | glycerol [cytosol] <-> glycerol [mitochondria] | several | - | - | 9124577
MAR00469 | ATP [cytosol] + H2O [cytosol] + PE-LD pool [cytosol] -> ADP [cytosol] + H+ [cytosol] + PE-LD pool [extracellular] + Pi [cytosol] | several | - | - | 12663868, 16622704, 17404808 Closed in the default model.
Phosphatidylethanolamine Flippase | ATP [cytosol] + H2O [cytosol] + PE-LD pool [extracellular] -> ADP [cytosol] + H+ [cytosol] + PE-LD pool [cytosol] + Pi [cytosol] | several | 3.6.3.1 | ABCB4 or ATP8A1 or ATP10A | 10198212, 10856717, 11353404 Closed in the default model.
MAR08528 | PE-LD pool [cytosol] -> PE-LD pool [mitochondria] | several | - | - | - Closed in the default model.
MAR00464 | PE-LD pool [cytosol] -> PE-LD pool [endoplasmic reticulum] | several | - | - | - Closed in the default model.
Phosphatidylethanolamine Flippase | ATP [cytosol] + H2O [cytosol] + PE-LD pool [cytosol] -> ADP [cytosol] + H+ [cytosol] + PE-LD pool [mitochondria] + Pi [cytosol] | several | 3.6.3.1 | ATP8A1 or ATP10A | 10198212, 10856717, 11353404 Closed in the default model.
Phosphatidylethanolamine Transport | PE-LD pool [extracellular] -> PE-LD pool [cytosol] | several | 2.3.1.12 | - | 11591435, 12814641, 15599942, 1679347, 7487879, 8188243 Closed in the default model.
MAR01910 | ATP [endoplasmic reticulum] + cholesterol [endoplasmic reticulum] + H2O [endoplasmic reticulum] -> ADP [endoplasmic reticulum] + cholesterol [cytosol] + H+ [endoplasmic reticulum] + Pi [endoplasmic reticulum] | several | - | - | 15209530 Closed in the default model.
MAR01911 | ATP [cytosol] + cholesterol [cytosol] + H2O [cytosol] -> ADP [cytosol] + cholesterol [extracellular] + H+ [cytosol] + Pi [cytosol] | several | - | (ABCG5 and ABCG8) or ABCA1 or ABCG1 | 12663868, 16622704, 17404808 Closed in the default model.
MAR01919 | cholesterol + PAPS -> cholesterol-sulfate + H+ + PAP | cytosol | 2.8.2.2 | SULT2B1 or SULT1A3 | -
MAR07949 | cholesterol-sulfate [cytosol] -> cholesterol-sulfate [endoplasmic reticulum] | several | - | - | - Closed in the default model.
Transport of Cholesterol Sulfate, Extracellular Space, within Lipoproteins | cholesterol-sulfate [cytosol] -> cholesterol-sulfate [extracellular] | several | - | - | 10998465
MAR01915 | cholesterol [cytosol] -> cholesterol [mitochondria] | several | - | - | - Closed in the default model.
MAR05046 | cholesterol [lysosome] <-> cholesterol [mitochondria] | several | - | STARD3 | -
MAR01917 | cholesterol [cytosol] <-> cholesterol [lysosome] | several | - | HDLBP or NPC1 | -